One subsystem of Maribacter_algarum (AuReMe/HoloInteract), a genome-scale metabolic model of Maribacter algarum (ex Zhang et al. 2020): 4 reactions and 3 genes.

1. transketolase
   D-sedoheptulose 7-phosphate + D-glyceraldehyde 3-phosphate <-> D-ribose 5-phosphate + D-xylulose 5-phosphate  (cytosol)
   Genes: FEE95_RS20580

2. ribose 5-phosphate isomerase B
   D-ribose 5-phosphate <-> D-ribulose 5-phosphate  (cytosol)
   Genes: FEE95_RS06045

3. ribulose-phosphate 3-epimerase
   D-ribulose 5-phosphate <-> D-xylulose 5-phosphate  (cytosol)
   Genes: FEE95_RS16310

4. transketolase
   D-erythrose 4-phosphate + D-xylulose 5-phosphate <-> β-D-fructofuranose 6-phosphate + D-glyceraldehyde 3-phosphate  (cytosol)
   Genes: FEE95_RS20580

Genes: FEE95_RS20580, FEE95_RS06045, FEE95_RS16310

Subsystem: pentose phosphate pathway (non-oxidative branch)